One subsystem of Model Exported from COBRA Toolbox (emilpaulitz/PCM), a genome-scale metabolic model of an organism or community that the file does not name: 12 reactions and 1 gene.

- H2O, water + Sucrose + 0.447201 prot_standard → Glucose + D-Fructose in the chloroplast. sucrose glucohydrolase (EC 3.2.1.10, 3.2.1.20, 3.2.1.26, 3.2.1.48), no gene assigned. Evidence and GPR from Uniprot or BRENDA
- H2O, water + 3-beta-D-Galactosyl-sn-glycerol + 0.447201 prot_standard → Glycerol + D-Galactose in the chloroplast. galactosylglycerol galactohydrolase (EC 3.2.1.22), no gene assigned. Evidence and GPR from Uniprot or BRENDA
- D-Galactose + 0.447201 prot_standard → alpha-D-Galactose in the chloroplast. D-galactose 1-epimerase; (EC 5.1.3.3), no gene assigned. Unclear enzyme, but required to connect metabolism
- Adenosine 5-triphosphate + H+, proton + alpha-D-Galactose + 0.447201 prot_standard → Adenosine 5-diphosphate + alpha-D-Galactose 1-phosphate in the chloroplast. ATP:alpha-D-galactose 1-phosphotransferase (EC 2.7.1.6), no gene assigned. Evidence and GPR from Uniprot or BRENDA
- Adenosine 5-diphosphate + alpha-D-Galactose 1-phosphate + 0.447201 prot_standard → Adenosine 5-triphosphate + H+, proton + alpha-D-Galactose in the chloroplast. ATP:alpha-D-galactose 1-phosphotransferase (reversible) (EC 2.7.1.6), no gene assigned. Evidence and GPR from Uniprot or BRENDA
- Diphosphate, Pyrophosphate + UDP-alpha-D-galactose + H+, proton + 0.447201 prot_standard → Uridine triphosphate + alpha-D-Galactose 1-phosphate in the chloroplast. UTP:alpha-D-galactose-1-phosphate uridylyltransferase (reversible) (EC 2.7.7.10, 2.7.7.64), no gene assigned. Evidence and GPR from Uniprot or BRENDA
- Uridine triphosphate + alpha-D-Galactose 1-phosphate + 0.447201 prot_standard → Diphosphate, Pyrophosphate + UDP-alpha-D-galactose + H+, proton in the chloroplast. UTP:alpha-D-galactose-1-phosphate uridylyltransferase (EC 2.7.7.10, 2.7.7.64), no gene assigned. Evidence and GPR from Uniprot or BRENDA
- UDP-alpha-D-galactose + 2 H+, proton + Glucose 1-phosphate + 0.447201 prot_standard → UDP-Glucose + alpha-D-Galactose 1-phosphate in the chloroplast. UDP-glucose:alpha-D-galactose-1-phosphate uridylyltransferase (reversible) (EC 2.7.7.12), no gene assigned. Evidence and GPR from Uniprot or BRENDA
- UDP-Glucose + alpha-D-Galactose 1-phosphate + 0.447201 prot_standard → UDP-alpha-D-galactose + 2 H+, proton + Glucose 1-phosphate in the chloroplast. UDP-glucose:alpha-D-galactose-1-phosphate uridylyltransferase (EC 2.7.7.12), no gene assigned. Evidence and GPR from Uniprot or BRENDA
- 2 H+, proton + Glucose 1-phosphate + 0.11664 prot_G01366 → alpha-D-Glucose 6-phosphate in the chloroplast. alpha-D-Glucose 1-phosphate 1,6-phosphomutase (EC 5.4.2.2), encoded by ATN13_5G50950.
- alpha-D-Glucose 6-phosphate + 0.0395638 prot_G01366 → 2 H+, proton + Glucose 1-phosphate in the chloroplast. alpha-D-Glucose 1-phosphate 1,6-phosphomutase (reversible) (EC 5.4.2.2), encoded by ATN13_5G50950.
- alpha-D-Galactose + 0.447201 prot_standard → D-Galactose in the chloroplast. D-galactose 1-epimerase; (reversible) (EC 5.1.3.3), no gene assigned. Unclear enzyme, but required to connect metabolism

Subsystem: Galactose metabolism